Nucleotide Metabolism in an organism or community that the file does not name
Subsystem of JB_bin_3_pep (JianfengLiu1/Biohydrogen_GEMs_iMeta), a genome-scale metabolic model of an organism or community that the file does not name. It holds 9 reactions and 5 genes.
The model file names no subsystems; reactions are grouped by the subsystem or pathway that their identifiers have in BiGG, VMH, KEGG or MetaCyc, so a group may be only a fragment of its pathway.

1. Adenylate kinase (Inorganic triphosphate), EC 2.7.4.3
   AMP + Inorganic triphosphate <-> ADP + Diphosphate  (cytosol)
   Genes: JB_bin_3_GM001583

2. Adenylate kinase (Inorganic triphosphate)
   AMP + Inorganic triphosphate <-> ADP + Diphosphate  (cytosol)
   Genes: JB_bin_3_GM001583

3. CMP deaminase, EC 3.5.4.12
   CMP + H2O + H+ -> Ammonium + UMP  (cytosol)
   Genes: JB_bin_3_GM001934

4. CTP synthase  NH3, EC 6.3.4.2
   ATP + Ammonium + UTP -> ADP + CTP + 2 H+ + Phosphate  (cytosol)

5. Dihydoorotic acid dehydrogenase NAD
   (S)-Dihydroorotate + Nicotinamide adenine dinucleotide -> H+ + Nicotinamide adenine dinucleotide - reduced + Orotate  (cytosol)
   Genes: JB_bin_3_GM001378

6. Deoxyuridine phosphorylase
   Deoxyuridine + Phosphate <-> 2-Deoxy-D-ribose 1-phosphate + Uracil  (cytosol)
   Genes: JB_bin_3_GM002043

7. 5-Methylcytosine aminohydrolase, EC 3.5.4.1
   5-Methylcytosine + H2O + H+ -> Ammonium + Thymine  (cytosol)
   Genes: JB_bin_3_GM000884

8. Pyrimidine-nucleoside phosphorylase (cytosine)
   Cytidine + Phosphate <-> Cytosine + Alpha-D-Ribose 1-phosphate  (cytosol)
   Genes: JB_bin_3_GM002043

9. Pyrimidine-nucleoside phosphorylase (uracil)
   Phosphate + Uridine -> Alpha-D-Ribose 1-phosphate + Uracil  (cytosol)
   Genes: JB_bin_3_GM002043